A KEGG organism pathway
Organism: Streptomyces spongiicola (Prokaryotes > Bacteria > Actinomycetota > Streptomyces) (part 3 of 9)
Projected from a reference pathway through KEGG orthologs, so not all of it need apply to this organism.

Reaction sequence 26
(4) Pantetheine 4'-phosphate <=> Dephospho-CoA. ATP + Pantetheine 4'-phosphate <=> Diphosphate + Dephospho-CoA (R03035, EC 2.7.7.3). Catalysed by pantetheine-phosphate adenylyltransferase: DDQ41_20815.
(5) Dephospho-CoA <=> CoA. ATP + Dephospho-CoA <=> ADP + CoA (R00130, EC 2.7.1.24). Catalysed by dephospho-CoA kinase: DDQ41_02515.

Reaction sequence 27
(1) Pimeloyl-[acyl-carrier protein] <=> 8-Amino-7-oxononanoate. Pimeloyl-[acyl-carrier protein] + L-Alanine <=> 8-Amino-7-oxononanoate + Acyl-carrier protein + CO2 (R10124, EC 2.3.1.47). Catalysed by 8-amino-7-oxononanoate synthase: DDQ41_10555.
(2) New starting compound: Pimeloyl-CoA <=> 8-Amino-7-oxononanoate. Pimeloyl-CoA + L-Alanine <=> 8-Amino-7-oxononanoate + CoA + CO2 (R03210, EC 2.3.1.47). Catalysed by 8-amino-7-oxononanoate synthase: DDQ41_10555.
(3) 8-Amino-7-oxononanoate <=> 7,8-Diaminononanoate. S-Adenosyl-L-methionine + 8-Amino-7-oxononanoate <=> S-Adenosyl-4-methylthio-2-oxobutanoate + 7,8-Diaminononanoate (R03231, EC 2.6.1.62). Catalysed by adenosylmethionine---8-amino-7-oxononanoate aminotransferase: DDQ41_10565.
(4) 7,8-Diaminononanoate <=> Dethiobiotin. ATP + 7,8-Diaminononanoate + CO2 <=> ADP + Orthophosphate + Dethiobiotin (R03182, EC 6.3.3.3). Catalysed by dethiobiotin synthetase: DDQ41_10570.
(5) Dethiobiotin <=> Biotin. Dethiobiotin + Sulfur donor + 2 S-Adenosyl-L-methionine + 2 e- + 2 H+ <=> Biotin + 2 L-Methionine + 2 5'-Deoxyadenosine (R01078, EC 2.8.1.6). Catalysed by biotin synthase: DDQ41_10560.

Reaction sequence 28
(1) L-Glutamate <=> 4-Aminobutanoate. L-Glutamate <=> 4-Aminobutanoate + CO2 (R00261, EC 4.1.1.15). Catalysed by glutamate decarboxylase: DDQ41_17810.
(2) 4-Aminobutanoate <=> Succinate semialdehyde. 4-Aminobutanoate + 2-Oxoglutarate <=> Succinate semialdehyde + L-Glutamate (R01648, EC 2.6.1.19). Catalysed by 4-aminobutyrate aminotransferase: DDQ41_27475; 4-aminobutyrate aminotransferase / (S)-3-amino-2-methylpropionate transaminase / 5-aminovalerate transaminase: gabT (DDQ41_23890).
(3) Succinate semialdehyde <=> Succinate. Succinate semialdehyde + NAD+ + H2O <=> Succinate + NADH + H+ (R00713, EC 1.2.1.16). Catalysed by succinate-semialdehyde dehydrogenase / glutarate-semialdehyde dehydrogenase: DDQ41_05935, gabD2 (DDQ41_19320), DDQ41_30040. Alternatively: Succinate semialdehyde + NADP+ + H2O <=> Succinate + NADPH + H+ (R00714, EC 1.2.1.16, 1.2.1.79). Catalysed by succinate-semialdehyde dehydrogenase / glutarate-semialdehyde dehydrogenase: DDQ41_05935, gabD2, DDQ41_30040.

Reaction sequence 29
(1) L-Methionine <=> S-Adenosyl-L-methionine. Orthophosphate + Diphosphate + S-Adenosyl-L-methionine <=> ATP + L-Methionine + H2O (R00177, EC 2.5.1.6). Catalysed by S-adenosylmethionine synthetase: DDQ41_11435.
(2) S-Adenosyl-L-methionine <=> S-Adenosyl-L-homocysteine. S-Adenosyl-L-methionine + DNA cytosine <=> S-Adenosyl-L-homocysteine + 5-Methylcytosine in DNA (R04858, EC 2.1.1.37). Catalysed by DNA (cytosine-5)-methyltransferase 1: DDQ41_12300.
(3) S-Adenosyl-L-homocysteine <=> L-Homocysteine. S-Adenosyl-L-homocysteine + H2O <=> Adenosine + L-Homocysteine (R00192, EC 3.13.2.1). Catalysed by adenosylhomocysteinase: DDQ41_08645.
(4) L-Serine + L-Homocysteine <=> L-Cystathionine. L-Serine + L-Homocysteine <=> L-Cystathionine + H2O (R01290, EC 4.2.1.22). Catalysed by cystathionine beta-synthase: DDQ41_00755, DDQ41_09045.

Reaction sequence 30
(1) IMP <=> N6-(1,2-Dicarboxyethyl)-AMP. GTP + IMP + L-Aspartate <=> GDP + Orthophosphate + N6-(1,2-Dicarboxyethyl)-AMP (R01135, EC 6.3.4.4). Catalysed by adenylosuccinate synthase: DDQ41_17140.
(2) N6-(1,2-Dicarboxyethyl)-AMP <=> AMP. N6-(1,2-Dicarboxyethyl)-AMP <=> Fumarate + AMP (R01083, EC 4.3.2.2). Catalysed by adenylosuccinate lyase: DDQ41_10595.
(3) AMP <=> ADP. ATP + AMP <=> 2 ADP (R00127, EC 2.7.4.3). Catalysed by adenylate kinase: DDQ41_19010.
(4) ADP <=> ATP. ATP + NDP <=> ADP + Nucleoside triphosphate (R00331, EC 2.7.4.6). Catalysed by nucleoside-diphosphate kinase: DDQ41_06710, DDQ41_12355.

Reaction sequence 31
(1) Sulfate <=> Adenylyl sulfate. ATP + Sulfate <=> Diphosphate + Adenylyl sulfate (R00529, EC 2.7.7.4). Catalysed by sulfate adenylyltransferase subunit 1: DDQ41_26400; sulfate adenylyltransferase subunit 2: DDQ41_26405.
(2) Adenylyl sulfate <=> 3'-Phosphoadenylyl sulfate. ATP + Adenylyl sulfate <=> ADP + 3'-Phosphoadenylyl sulfate (R00509, EC 2.7.1.25). Catalysed by adenylylsulfate kinase: cysC (DDQ41_26410).
(3) 3'-Phosphoadenylyl sulfate <=> Sulfite. Thioredoxin + 3'-Phosphoadenylyl sulfate <=> Thioredoxin disulfide + Sulfite + Adenosine 3',5'-bisphosphate (R02021, EC 1.8.4.8). Catalysed by phosphoadenosine phosphosulfate reductase: DDQ41_26420.
(4) Sulfite <=> Hydrogen sulfide. Hydrogen sulfide + 6 Oxidized ferredoxin + 3 H2O <=> Sulfite + 6 Reduced ferredoxin + 6 H+ (R00859, EC 1.8.7.1). Catalysed by sulfite reductase (ferredoxin): DDQ41_26425.

Reaction sequence 32
(1) alpha-D-Glucose <=> alpha-D-Glucose 6-phosphate. Reaction R01786 (DDQ41_03320, DDQ41_10100, DDQ41_13905, DDQ41_23490), as in step 1 of reaction sequence 7. Alternatively: Reaction R02189 (DDQ41_22360), as in step 1 of reaction sequence 7.
(2) alpha-D-Glucose 6-phosphate <=> D-Glucose 1-phosphate. D-Glucose 1-phosphate <=> alpha-D-Glucose 6-phosphate (R00959, EC 5.4.2.2). Catalysed by phosphoglucomutase: DDQ41_00925.
(3) D-Glucose 1-phosphate <=> UDP-glucose. UTP + D-Glucose 1-phosphate <=> Diphosphate + UDP-glucose (R00289, EC 2.7.7.9). Catalysed by UTP--glucose-1-phosphate uridylyltransferase: galU (DDQ41_12005).

Reaction sequence 33
(1) Choline <=> Betaine aldehyde. Choline + Oxygen <=> Betaine aldehyde + Hydrogen peroxide (R01022, EC 1.1.3.17). Catalysed by choline oxidase: DDQ41_09845.
(2) Betaine aldehyde <=> Betaine. Betaine aldehyde + NAD+ + H2O <=> Betaine + NADH + 2 H+ (R02565, EC 1.2.1.8). Catalysed by betaine-aldehyde dehydrogenase: DDQ41_09840, DDQ41_21330, DDQ41_23825, DDQ41_23850, DDQ41_25750. Alternatively: Betaine aldehyde + NADP+ + H2O <=> Betaine + NADPH + 2 H+ (R02566, EC 1.2.1.8). Catalysed by betaine-aldehyde dehydrogenase: DDQ41_09840, DDQ41_21330, DDQ41_23825, DDQ41_23850, DDQ41_25750. Alternatively: Betaine aldehyde + Oxygen + H2O <=> Betaine + Hydrogen peroxide (R08211, EC 1.1.3.17). Catalysed by choline oxidase: DDQ41_09845.

Reaction sequence 34
(1) Glycine + Lipoylprotein <=> [Protein]-S8-aminomethyldihydrolipoyllysine + CO2 (R03425, EC 1.4.4.2). Catalysed by glycine cleavage system P protein (glycine dehydrogenase): gcvP (DDQ41_10970).
(2) [Protein]-S8-aminomethyldihydrolipoyllysine + Tetrahydrofolate <=> Dihydrolipoylprotein + 5,10-Methylenetetrahydrofolate + Ammonia (R04125, EC 2.1.2.10). Catalysed by glycine cleavage system T protein (aminomethyltransferase): gcvT (DDQ41_20360).
(3) Dihydrolipoylprotein <=> Lipoylprotein. Dihydrolipoylprotein + NAD+ <=> Lipoylprotein + NADH + H+ (R03815, EC 1.8.1.4). Catalysed by dihydrolipoyl dehydrogenase: lpdA.
(4) From the substrate of step 2: Glycine + Tetrahydrofolate <=> Ammonia + 5,10-Methylenetetrahydrofolate. Glycine + Tetrahydrofolate + NAD+ <=> 5,10-Methylenetetrahydrofolate + Ammonia + CO2 + NADH + H+ (R01221, EC 1.4.1.27). Catalysed by glycine cleavage system P protein (glycine dehydrogenase): gcvP; dihydrolipoyl dehydrogenase: lpdA; glycine cleavage system T protein (aminomethyltransferase): gcvT; glycine cleavage system H protein: gcvH (DDQ41_13055), gcvH (DDQ41_20355).

Reaction sequence 35
(1) D-Galactose <=> alpha-D-Galactose (R10619, EC 5.1.3.3). Catalysed by aldose 1-epimerase: DDQ41_17045.
(2) alpha-D-Galactose <=> alpha-D-Galactose 1-phosphate. ATP + alpha-D-Galactose <=> ADP + alpha-D-Galactose 1-phosphate (R01092, EC 2.7.1.6). Catalysed by galactokinase: galK (DDQ41_27940).
(3) alpha-D-Galactose 1-phosphate + UDP-glucose <=> UDP-alpha-D-galactose + D-Glucose 1-phosphate. UDP-glucose + alpha-D-Galactose 1-phosphate <=> D-Glucose 1-phosphate + UDP-alpha-D-galactose (R00955, EC 2.7.7.12). Catalysed by UDPglucose--hexose-1-phosphate uridylyltransferase: galT (DDQ41_27945).
(4) UDP-alpha-D-galactose <=> UDP-glucose. UDP-glucose <=> UDP-alpha-D-galactose (R00291, EC 5.1.3.2). Catalysed by UDP-glucose 4-epimerase: DDQ41_04385, galE (DDQ41_06615), galE (DDQ41_11660), DDQ41_18200, galE (DDQ41_28460).

Reaction sequence 36
(1) 3-Methyl-2-oxobutanoic acid + Acetyl-CoA <=> alpha-Isopropylmalate. alpha-Isopropylmalate + CoA <=> Acetyl-CoA + 3-Methyl-2-oxobutanoic acid + H2O (R01213, EC 2.3.3.13). Catalysed by 2-isopropylmalate synthase: leuA (DDQ41_06255), DDQ41_20600.
(2) alpha-Isopropylmalate => (2R,3S)-3-Isopropylmalate. alpha-Isopropylmalate <=> 2-Isopropylmaleate + H2O (R03968, EC 4.2.1.33). Catalysed by 3-isopropylmalate/(R)-2-methylmalate dehydratase large subunit: leuC (DDQ41_20730); 3-isopropylmalate/(R)-2-methylmalate dehydratase small subunit: leuD (DDQ41_20735). Then: (2R,3S)-3-Isopropylmalate <=> 2-Isopropylmaleate + H2O (R04001, EC 4.2.1.33). Catalysed by 3-isopropylmalate/(R)-2-methylmalate dehydratase large subunit: leuC; 3-isopropylmalate/(R)-2-methylmalate dehydratase small subunit: leuD.
(3) (2R,3S)-3-Isopropylmalate <=> 4-Methyl-2-oxopentanoate. (2R,3S)-3-Isopropylmalate + NAD+ <=> (2S)-2-Isopropyl-3-oxosuccinate + NADH + H+ (R04426, EC 1.1.1.85). Catalysed by 3-isopropylmalate dehydrogenase: DDQ41_20570, DDQ41_25550. Then: 4-Methyl-2-oxopentanoate + CO2 <=> (2S)-2-Isopropyl-3-oxosuccinate (R01652). Non-enzymatic.

Reaction sequence 37
(1) D-Glucose 1-phosphate <=> dTDP-glucose. dTTP + D-Glucose 1-phosphate <=> Diphosphate + dTDP-glucose (R02328, EC 2.7.7.24). Catalysed by glucose-1-phosphate thymidylyltransferase: rfbA (DDQ41_16745), DDQ41_30715, DDQ41_30830.
(2) dTDP-glucose <=> dTDP-4-oxo-6-deoxy-D-glucose. dTDP-glucose <=> dTDP-4-oxo-6-deoxy-D-glucose + H2O (R06513, EC 4.2.1.46). Catalysed by dTDP-glucose 4,6-dehydratase: rfbB (DDQ41_16760), rfbB (DDQ41_30720), rfbB (DDQ41_30835).
(3) dTDP-4-oxo-6-deoxy-D-glucose <=> dTDP-4-dehydro-beta-L-rhamnose (R06514, EC 5.1.3.13). Catalysed by dTDP-4-dehydrorhamnose 3,5-epimerase: rfbC (DDQ41_16750).
(4) dTDP-4-dehydro-beta-L-rhamnose <=> dTDP-L-rhamnose. dTDP-L-rhamnose + NADP+ <=> dTDP-4-dehydro-beta-L-rhamnose + NADPH + H+ (R02777, EC 1.1.1.133). Catalysed by dTDP-4-dehydrorhamnose reductase: rfbD (DDQ41_16765).

Reaction sequence 38
(1) Octanoyl-[acp] <=> [Lipoyl-carrier protein E2]-N6-octanoyl-L-lysine. Octanoyl-[acp] + Lipoyl-carrier protein E2 <=> [Lipoyl-carrier protein E2]-N6-octanoyl-L-lysine + Acyl-carrier protein (R12427, EC 2.3.1.181). Catalysed by lipoyl(octanoyl) transferase: DDQ41_03685.
(2) [Lipoyl-carrier protein E2]-N6-octanoyl-L-lysine <=> Enzyme N6-(dihydrolipoyl)lysine. [Lipoyl-carrier protein E2]-N6-octanoyl-L-lysine + [Fe-S] cluster scaffold protein carrying a [4Fe-4S]2+ cluster + 2 S-Adenosyl-L-methionine + 2 Reduced [2Fe-2S] ferredoxin + 8 H+ <=> Enzyme N6-(dihydrolipoyl)lysine + [Fe-S] cluster scaffold protein + 2 Hydrogen sulfide + 4 Fe2+ + 2 L-Methionine + 2 5'-Deoxyadenosine + 2 Oxidized [2Fe-2S] ferredoxin (R12423, EC 2.8.1.8). Catalysed by lipoyl synthase: lipA (DDQ41_03690).
(3) From the substrate of step 1: Octanoyl-[acp] <=> [Glycine cleavage system H]-N6-octanoyl-L-lysine. Octanoyl-[acp] + Glycine cleavage system H <=> [Glycine cleavage system H]-N6-octanoyl-L-lysine + Acyl-carrier protein (R12428, EC 2.3.1.181). Catalysed by lipoyl(octanoyl) transferase: DDQ41_03685.
(4) [Glycine cleavage system H]-N6-octanoyl-L-lysine <=> Dihydrolipoylprotein. [Glycine cleavage system H]-N6-octanoyl-L-lysine + [Fe-S] cluster scaffold protein carrying a [4Fe-4S]2+ cluster + 2 S-Adenosyl-L-methionine + 2 Reduced [2Fe-2S] ferredoxin + 8 H+ <=> Dihydrolipoylprotein + [Fe-S] cluster scaffold protein + 2 Hydrogen sulfide + 4 Fe2+ + 2 L-Methionine + 2 5'-Deoxyadenosine + 2 Oxidized [2Fe-2S] ferredoxin (R12424, EC 2.8.1.8). Catalysed by lipoyl synthase: lipA.

Reaction sequence 39
(1) L-Ornithine <=> L-Glutamate 5-semialdehyde. L-Ornithine + 2-Oxoglutarate <=> L-Glutamate 5-semialdehyde + L-Glutamate (R00667, EC 2.6.1.13). Catalysed by ornithine--oxo-acid transaminase: rocD (DDQ41_21380), DDQ41_28545.
(2) L-Glutamate 5-semialdehyde <=> (S)-1-Pyrroline-5-carboxylate. L-Glutamate 5-semialdehyde <=> (S)-1-Pyrroline-5-carboxylate + H2O (R03314). Non-enzymatic.
(3) (S)-1-Pyrroline-5-carboxylate <=> L-Proline. L-Proline + NAD+ <=> (S)-1-Pyrroline-5-carboxylate + NADH + H+ (R01248, EC 1.5.1.2). Catalysed by pyrroline-5-carboxylate reductase: proC (DDQ41_18130). Alternatively: L-Proline + NADP+ <=> (S)-1-Pyrroline-5-carboxylate + NADPH + H+ (R01251, EC 1.5.1.2). Catalysed by pyrroline-5-carboxylate reductase: proC.
(4) L-Proline <=> (S)-1-Pyrroline-5-carboxylate. L-Proline + Quinone <=> (S)-1-Pyrroline-5-carboxylate + Hydroquinone (R01253, EC 1.5.5.2). Catalysed by proline dehydrogenase: DDQ41_20550.

Reaction sequence 40
(1) 3-Phospho-D-glycerate <=> 3-Phosphonooxypyruvate. 3-Phospho-D-glycerate + NAD+ <=> 3-Phosphonooxypyruvate + NADH + H+ (R01513, EC 1.1.1.95). Catalysed by D-3-phosphoglycerate dehydrogenase / 2-oxoglutarate reductase: DDQ41_14905, DDQ41_20540.
(2) 3-Phosphonooxypyruvate <=> O-Phospho-L-serine. O-Phospho-L-serine + 2-Oxoglutarate <=> 3-Phosphonooxypyruvate + L-Glutamate (R04173, EC 2.6.1.52). Catalysed by phosphoserine aminotransferase: serC (DDQ41_13455).
(3) O-Phospho-L-serine <=> L-Serine. O-Phospho-L-serine + H2O <=> L-Serine + Orthophosphate (R00582, EC 3.1.3.3). Catalysed by phosphoserine phosphatase: serB (DDQ41_05470).

Reaction sequence 41
(1) Dimethylallyl diphosphate + Isopentenyl diphosphate <=> Geranyl diphosphate. Dimethylallyl diphosphate + Isopentenyl diphosphate <=> Diphosphate + Geranyl diphosphate (R01658, EC 2.5.1.1). Catalysed by geranylgeranyl diphosphate synthase, type I: DDQ41_23255, DDQ41_25650, DDQ41_26785, DDQ41_28525.
(2) Geranyl diphosphate + Isopentenyl diphosphate <=> trans,trans-Farnesyl diphosphate. Geranyl diphosphate + Isopentenyl diphosphate <=> Diphosphate + trans,trans-Farnesyl diphosphate (R02003, EC 2.5.1.10). Catalysed by geranylgeranyl diphosphate synthase, type I: DDQ41_23255, DDQ41_25650, DDQ41_26785, DDQ41_28525.
(3) trans,trans-Farnesyl diphosphate + Isopentenyl diphosphate <=> Geranylgeranyl diphosphate. trans,trans-Farnesyl diphosphate + Isopentenyl diphosphate <=> Diphosphate + Geranylgeranyl diphosphate (R02061, EC 2.5.1.29). Catalysed by geranylgeranyl diphosphate synthase, type I: DDQ41_23255, DDQ41_25650, DDQ41_26785, DDQ41_28525.

Reaction sequence 42
(1) L-Glutamate <=> L-Glutamyl 5-phosphate. ATP + L-Glutamate <=> ADP + L-Glutamyl 5-phosphate (R00239, EC 2.7.2.11). Catalysed by glutamate 5-kinase: DDQ41_06550.
(2) L-Glutamyl 5-phosphate <=> L-Glutamate 5-semialdehyde. L-Glutamate 5-semialdehyde + Orthophosphate + NADP+ <=> L-Glutamyl 5-phosphate + NADPH + H+ (R03313, EC 1.2.1.41). Catalysed by glutamate-5-semialdehyde dehydrogenase: DDQ41_06540.
(3) L-Glutamate 5-semialdehyde <=> (S)-1-Pyrroline-5-carboxylate. L-Glutamate 5-semialdehyde <=> (S)-1-Pyrroline-5-carboxylate + H2O (R03314). Non-enzymatic.
(4) (S)-1-Pyrroline-5-carboxylate <=> L-Proline. Reaction R01251 (proC), as in step 3 of reaction sequence 39.

Reaction sequence 43
(1) Propanoyl-CoA <=> (S)-Methylmalonyl-CoA. ATP + Propanoyl-CoA + HCO3- <=> ADP + Orthophosphate + (S)-Methylmalonyl-CoA (R01859, EC 6.4.1.3). Catalysed by acetyl-CoA/propionyl-CoA/long-chain acyl-CoA carboxylase, biotin carboxylase, biotin carboxyl carrier protein: DDQ41_21820; propionyl-CoA/long-chain acyl-CoA carboxylase carboxyl transferase subunit: DDQ41_21840; acyl-CoA carboxylase epsilon subunit: DDQ41_21835.
(2) (S)-Methylmalonyl-CoA <=> (R)-Methylmalonyl-CoA. (R)-Methylmalonyl-CoA <=> (S)-Methylmalonyl-CoA (R02765, EC 5.1.99.1). Catalysed by methylmalonyl-CoA/ethylmalonyl-CoA epimerase: mce (DDQ41_20035).
(3) (R)-Methylmalonyl-CoA <=> Succinyl-CoA (R00833, EC 5.4.99.2). Catalysed by methylmalonyl-CoA mutase: DDQ41_29845, DDQ41_29850; methylmalonyl-CoA mutase, N-terminal domain: DDQ41_21570.

Reaction sequence 44
(1) Nitrate <=> Nitrite. Nitrite + Acceptor + H2O <=> Nitrate + Reduced acceptor (R00798, EC 1.7.99.-). Catalysed by assimilatory nitrate reductase electron transfer subunit: DDQ41_06115; nitrate reductase / nitrite oxidoreductase, alpha subunit: DDQ41_29520; nitrate reductase / nitrite oxidoreductase, beta subunit: narH (DDQ41_29515); nitrate reductase gamma subunit: narI (DDQ41_29505). Alternatively: Nitrate + Hydroquinone <=> Nitrite + Quinone + H2O (R09497, EC 1.7.5.1). Catalysed by nitrate reductase / nitrite oxidoreductase, alpha subunit: DDQ41_29520; nitrate reductase / nitrite oxidoreductase, beta subunit: narH; nitrate reductase gamma subunit: narI.
(2) Nitrite <=> Ammonia. Ammonia + 3 NAD+ + 2 H2O <=> Nitrite + 3 NADH + 3 H+ (R00787, EC 1.7.1.15). Catalysed by nitrite reductase (NADH) large subunit: DDQ41_06120; nitrite reductase (NADH) small subunit: nirD (DDQ41_06125).

Reaction sequence 45
(1) Pyruvate + Thiamin diphosphate => 2-(alpha-Hydroxyethyl)thiamine diphosphate. Pyruvate + Thiamin diphosphate <=> 2-(alpha-Hydroxyethyl)thiamine diphosphate + CO2 (R00014, EC 1.2.4.1, 2.2.1.6). Catalysed by pyruvate dehydrogenase E1 component: aceE (DDQ41_03610), aceE (DDQ41_04850); acetolactate synthase I/II/III large subunit: DDQ41_07170, DDQ41_20525, DDQ41_21065; acetolactate synthase I/III small subunit: DDQ41_20530.
(2) 2-(alpha-Hydroxyethyl)thiamine diphosphate + Enzyme N6-(lipoyl)lysine <=> [Dihydrolipoyllysine-residue acetyltransferase] S-acetyldihydrolipoyllysine + Thiamin diphosphate (R03270, EC 1.2.4.1). Catalysed by pyruvate dehydrogenase E1 component: aceE.
(3) [Dihydrolipoyllysine-residue acetyltransferase] S-acetyldihydrolipoyllysine => Acetyl-CoA + Enzyme N6-(dihydrolipoyl)lysine. Acetyl-CoA + Enzyme N6-(dihydrolipoyl)lysine <=> CoA + [Dihydrolipoyllysine-residue acetyltransferase] S-acetyldihydrolipoyllysine (R02569, EC 2.3.1.12). Catalysed by pyruvate dehydrogenase E2 component (dihydrolipoyllysine-residue acetyltransferase): sucB (DDQ41_03595).
* Alternative to steps 1-3: Pyruvate <=> Acetyl-CoA. Pyruvate + CoA + NAD+ <=> Acetyl-CoA + CO2 + NADH + H+ (R00209, EC 1.2.1.104). Catalysed by pyruvate dehydrogenase E1 component: aceE; dihydrolipoyl dehydrogenase: lpdA; pyruvate dehydrogenase E2 component (dihydrolipoyllysine-residue acetyltransferase): sucB. Alternatively: 2 Reduced ferredoxin + Acetyl-CoA + CO2 + 2 H+ <=> 2 Oxidized ferredoxin + Pyruvate + CoA (R01196, EC 1.2.7.11). Catalysed by 2-oxoglutarate/2-oxoacid ferredoxin oxidoreductase subunit alpha: DDQ41_18610; 2-oxoglutarate/2-oxoacid ferredoxin oxidoreductase subunit beta: DDQ41_18605.
(4) Enzyme N6-(dihydrolipoyl)lysine <=> Enzyme N6-(lipoyl)lysine. Reaction R07618 (lpdA), as in step 6 of reaction sequence 3.

Reaction sequence 46
(1) Phosphatidate <=> CDP-diacylglycerol. CTP + Phosphatidate <=> Diphosphate + CDP-diacylglycerol (R01799, EC 2.7.7.41). Catalysed by phosphatidate cytidylyltransferase: DDQ41_23765.
(2) CDP-diacylglycerol <=> Phosphatidylserine. CDP-diacylglycerol + L-Serine <=> CMP + Phosphatidylserine (R01800, EC 2.7.8.8). Catalysed by CDP-diacylglycerol---serine O-phosphatidyltransferase: pssA (DDQ41_27590).
(3) Phosphatidylserine <=> Phosphatidylethanolamine. Phosphatidylserine <=> Phosphatidylethanolamine + CO2 (R02055, EC 4.1.1.65). Catalysed by phosphatidylserine decarboxylase: DDQ41_27595.

Reaction sequence 47
(1) D-Fructose 6-phosphate <=> D-Mannose 6-phosphate. D-Mannose 6-phosphate <=> D-Fructose 6-phosphate (R00772, EC 5.3.1.8). Catalysed by mannose-6-phosphate isomerase: manA (DDQ41_08655).
(2) D-Mannose 6-phosphate <=> D-Mannose 1-phosphate (R01818, EC 5.4.2.8). Catalysed by phosphomannomutase: DDQ41_08670, DDQ41_21790; mannose-1-phosphate guanylyltransferase / phosphomannomutase: DDQ41_11020.
(3) D-Mannose 1-phosphate <=> GDP-mannose. GTP + D-Mannose 1-phosphate <=> Diphosphate + GDP-mannose (R00885, EC 2.7.7.13). Catalysed by mannose-1-phosphate guanylyltransferase: DDQ41_08720; mannose-1-phosphate guanylyltransferase / phosphomannomutase: DDQ41_11020.

Reaction sequence 48
(1) Acetyl-CoA <=> Acetyl phosphate. Acetyl-CoA + Orthophosphate <=> CoA + Acetyl phosphate (R00230, EC 2.3.1.8). Catalysed by phosphate acetyltransferase: DDQ41_20155.
(2) Acetyl phosphate <=> Acetate. ATP + Acetate <=> ADP + Acetyl phosphate (R00315, EC 2.7.2.1). Catalysed by acetate kinase: DDQ41_20150.

Reaction sequence 49 (genes listed for only part of it)
(1) Acetyl-CoA <=> Pyruvate. Reaction R01196 (DDQ41_18610, DDQ41_18605), as in the alternative to steps 1-3 of reaction sequence 45.
(2) Pyruvate <=> Phosphoenolpyruvate. ATP + Pyruvate + Orthophosphate <=> AMP + Phosphoenolpyruvate + Diphosphate (R00206, EC 2.7.9.1). Catalysed by pyruvate, orthophosphate dikinase: DDQ41_06155, DDQ41_09295.
(3) Phosphoenolpyruvate <=> Oxaloacetate. Orthophosphate + Oxaloacetate <=> H2O + Phosphoenolpyruvate + CO2 (R00345, EC 4.1.1.31). Catalysed by phosphoenolpyruvate carboxylase: DDQ41_11620.
* Alternative to steps 2-3: Pyruvate <=> Oxaloacetate. ATP + Pyruvate + HCO3- <=> ADP + Orthophosphate + Oxaloacetate (R00344, EC 6.4.1.1). Catalysed by pyruvate carboxylase: DDQ41_00410.
(4) Oxaloacetate <=> (S)-Malate. Reaction R00342 (DDQ41_21325), as in step 10 of reaction sequence 3.
(5) (S)-Malate <=> Fumarate. Reaction R01082 (DDQ41_22310, aspA), as in step 9 of reaction sequence 3.
(6) Fumarate <=> Succinate. Reaction R02164 (DDQ41_21510, DDQ41_22495, DDQ41_29405, DDQ41_21505, DDQ41_22490, DDQ41_29410, sdhC, DDQ41_29400, DDQ41_21515), as in step 8 of reaction sequence 3.
(7) Succinate <=> Succinyl-CoA. Reaction R00405 (DDQ41_21265, DDQ41_21260), as in step 7 of reaction sequence 3.
(8) Succinyl-CoA <=> 2-Oxoglutarate. Reaction R01197 (DDQ41_18610, DDQ41_18605), as in the alternative to steps 4-5 of reaction sequence 3.
(9) 2-Oxoglutarate <=> Isocitrate. Reaction R00267 (DDQ41_09850), as in step 3 of reaction sequence 3.
(10) Isocitrate <=> cis-Aconitate. Reaction R01900 (acnA), as in step 2 of reaction sequence 3.
(11) cis-Aconitate <=> Citrate. Reaction R01325 (acnA), as in step 2 of reaction sequence 3.
(12) Citrate <=> (3S)-Citryl-CoA. Reaction R01322. No gene is listed for this step.
(13) (3S)-Citryl-CoA <=> Oxaloacetate + Acetyl-CoA. Reaction R00354. No gene is listed for this step.

Reaction sequence 50
(1) Uroporphyrinogen III <=> Precorrin 2. Reaction R03194 (cobA, DDQ41_18245), as in step 6 of reaction sequence 14.
(2) Precorrin 2 <=> Precorrin 3A. S-Adenosyl-L-methionine + Precorrin 2 <=> S-Adenosyl-L-homocysteine + Precorrin 3A + H+ (R03948, EC 2.1.1.130). Catalysed by precorrin-2 C20-methyltransferase / precorrin-3B C17-methyltransferase: DDQ41_16625.
(3) Precorrin 3A <=> Precorrin 3B. Precorrin 3A + Oxygen + NADH + H+ <=> Precorrin 3B + NAD+ + H2O (R05217, EC 1.14.13.83). Catalysed by precorrin-3B synthase: DDQ41_16635.
(4) Precorrin 3B <=> Precorrin 4. S-Adenosyl-L-methionine + Precorrin 3B <=> S-Adenosyl-L-homocysteine + Precorrin 4 (R05180, EC 2.1.1.131). Catalysed by precorrin-2 C20-methyltransferase / precorrin-3B C17-methyltransferase: DDQ41_16625.
(5) Precorrin 4 <=> Precorrin 5. S-Adenosyl-L-methionine + Precorrin 4 <=> S-Adenosyl-L-homocysteine + Precorrin 5 (R05181, EC 2.1.1.133). Catalysed by precorrin-4/cobalt-precorrin-4 C11-methyltransferase: cobM (DDQ41_16615).
(6) Precorrin 5 <=> Precorrin 6X. Precorrin 6X + Acetate + S-Adenosyl-L-homocysteine <=> Precorrin 5 + S-Adenosyl-L-methionine + H2O (R05219, EC 2.1.1.152). Catalysed by precorrin-6A synthase: DDQ41_27060.
(7) Precorrin 6X <=> Precorrin 6Y. Precorrin 6Y + NADP+ <=> Precorrin 6X + NADPH + H+ (R05150, EC 1.3.1.54). Catalysed by precorrin-6A/cobalt-precorrin-6A reductase: DDQ41_16620.
(8) Precorrin 6Y <=> Precorrin 8X. 2 S-Adenosyl-L-methionine + Precorrin 6Y <=> 2 S-Adenosyl-L-homocysteine + Precorrin 8X + CO2 (R05149, EC 2.1.1.132). Catalysed by precorrin-6B C5,15-methyltransferase / cobalt-precorrin-6B C5,C15-methyltransferase: cbiE (DDQ41_01310), DDQ41_16610.
(9) Precorrin 8X <=> Hydrogenobyrinate (R05177, EC 5.4.99.61). Catalysed by precorrin-8X/cobalt-precorrin-8 methylmutase: DDQ41_16630.
(10) Hydrogenobyrinate <=> Hydrogenobyrinate a,c diamide. Hydrogenobyrinate + 2 L-Glutamine + 2 ATP + 2 H2O <=> Hydrogenobyrinate a,c diamide + 2 Orthophosphate + 2 L-Glutamate + 2 ADP (R05224, EC 6.3.5.9). Catalysed by cobyrinic acid a,c-diamide synthase: DDQ41_02105.
(11) Hydrogenobyrinate a,c diamide <=> Cob(II)yrinate a,c diamide. Hydrogenobyrinate a,c diamide + Cobalt ion + ATP + H2O <=> Cob(II)yrinate a,c diamide + Orthophosphate + ADP + H+ (R05227, EC 6.6.1.2). Catalysed by cobaltochelatase CobN: DDQ41_16640.

Reaction sequence 51 (genes listed for only part of it)
(1) GTP <=> Formamidopyrimidine nucleoside triphosphate. GTP + H2O <=> Formamidopyrimidine nucleoside triphosphate (R00428, EC 3.5.4.16). Catalysed by GTP cyclohydrolase IA: folE (DDQ41_17865).
(2) Formamidopyrimidine nucleoside triphosphate <=> 2,5-Diaminopyrimidine nucleoside triphosphate. Formamidopyrimidine nucleoside triphosphate + H2O <=> 2,5-Diaminopyrimidine nucleoside triphosphate + Formate (R05046, EC 3.5.4.16). Catalysed by GTP cyclohydrolase IA: folE.
(3) 2,5-Diaminopyrimidine nucleoside triphosphate <=> 2,5-Diamino-6-(5'-triphosphoryl-3',4'-trihydroxy-2'-oxopentyl)-amino-4-oxopyrimidine (R05048, EC 3.5.4.16). Catalysed by GTP cyclohydrolase IA: folE.
(4) 2,5-Diamino-6-(5'-triphosphoryl-3',4'-trihydroxy-2'-oxopentyl)-amino-4-oxopyrimidine <=> 7,8-Dihydroneopterin 3'-triphosphate. 7,8-Dihydroneopterin 3'-triphosphate + H2O <=> 2,5-Diamino-6-(5'-triphosphoryl-3',4'-trihydroxy-2'-oxopentyl)-amino-4-oxopyrimidine (R04639, EC 3.5.4.16). Catalysed by GTP cyclohydrolase IA: folE.
(5) 7,8-Dihydroneopterin 3'-triphosphate <=> Dihydroneopterin phosphate. Reaction R04638. No gene is listed for this step.
(6) Dihydroneopterin phosphate <=> 7,8-Dihydroneopterin. Reaction R04621. No gene is listed for this step.
* Alternative to steps 5-6: 7,8-Dihydroneopterin 3'-triphosphate <=> 7,8-Dihydroneopterin. 7,8-Dihydroneopterin 3'-triphosphate + 3 H2O <=> 7,8-Dihydroneopterin + 3 Orthophosphate (R04620, EC 3.1.3.1). Catalysed by alkaline phosphatase D: DDQ41_02965.
(7) 7,8-Dihydroneopterin <=> 6-(Hydroxymethyl)-7,8-dihydropterin. 7,8-Dihydroneopterin <=> Glycolaldehyde + 6-(Hydroxymethyl)-7,8-dihydropterin (R03504, EC 4.1.2.25). Catalysed by 7,8-dihydroneopterin aldolase/epimerase/oxygenase: folB (DDQ41_17880).
(8) 6-(Hydroxymethyl)-7,8-dihydropterin <=> 6-Hydroxymethyl-7,8-dihydropterin diphosphate. ATP + 6-(Hydroxymethyl)-7,8-dihydropterin <=> AMP + 6-Hydroxymethyl-7,8-dihydropterin diphosphate (R03503, EC 2.7.6.3). Catalysed by 2-amino-4-hydroxy-6-hydroxymethyldihydropteridine diphosphokinase: folK (DDQ41_17875).
(9) From the product of step 7: 6-(Hydroxymethyl)-7,8-dihydropterin <=> Dihydropteroate. 6-(Hydroxymethyl)-7,8-dihydropterin + 4-Aminobenzoate <=> Dihydropteroate + H2O (R03066, EC 2.5.1.15). Catalysed by dihydropteroate synthase: folP (DDQ41_17890), folP (DDQ41_22670).
(10) From the product of step 8: 6-Hydroxymethyl-7,8-dihydropterin diphosphate <=> Dihydropteroate. 6-Hydroxymethyl-7,8-dihydropterin diphosphate + 4-Aminobenzoate <=> Diphosphate + Dihydropteroate (R03067, EC 2.5.1.15). Catalysed by dihydropteroate synthase: folP.
(11) Dihydropteroate <=> Dihydrofolate. ATP + Dihydropteroate + L-Glutamate <=> ADP + Orthophosphate + Dihydrofolate (R02237, EC 6.3.2.12, 6.3.2.17). Catalysed by dihydrofolate synthase / folylpolyglutamate synthase: DDQ41_06720.
(12) Dihydrofolate <=> Tetrahydrofolate. Reaction R00936 or R00939. No gene is listed for this step.

Reaction sequence 52 (genes listed for only part of it)
(1) L-Lysine <=> 5-Aminopentanamide. L-Lysine + Oxygen <=> 5-Aminopentanamide + CO2 + H2O (R00449, EC 1.13.12.2). Catalysed by lysine 2-monooxygenase: DDQ41_11325.
(2) 5-Aminopentanamide <=> 5-Aminopentanoate. 5-Aminopentanamide + H2O <=> 5-Aminopentanoate + Ammonia (R02273, EC 3.5.1.30). Catalysed by 5-aminopentanamidase: DDQ41_11330.
(3) 5-Aminopentanoate <=> 5-Oxopentanoate. 5-Aminopentanoate + 2-Oxoglutarate <=> 5-Oxopentanoate + L-Glutamate (R02274, EC 2.6.1.48). Catalysed by 4-aminobutyrate aminotransferase / (S)-3-amino-2-methylpropionate transaminase / 5-aminovalerate transaminase: gabT.
(4) 5-Oxopentanoate <=> Glutarate. 5-Oxopentanoate + NAD+ + H2O <=> Glutarate + NADH + H+ (R02401, EC 1.2.1.20). Catalysed by succinate-semialdehyde dehydrogenase / glutarate-semialdehyde dehydrogenase: DDQ41_05935, gabD2, DDQ41_30040.
(5) Glutarate + 2-Oxoglutarate <=> (S)-2-Hydroxyglutarate + Succinate. Reaction R12216. No gene is listed for this step.
(6) (S)-2-Hydroxyglutarate <=> 2-Oxoglutarate. (S)-2-Hydroxyglutarate + Quinone <=> 2-Oxoglutarate + Hydroquinone (R12217, EC 1.1.5.13). Catalysed by (S)-2-hydroxyglutarate dehydrogenase: DDQ41_14535.
(7) From the product of step 4: Glutarate <=> Glutaryl-CoA. Reaction R13035. No gene is listed for this step.
(8) Glutaryl-CoA <=> Crotonoyl-CoA. Glutaryl-CoA + Electron-transferring flavoprotein <=> Crotonoyl-CoA + Reduced electron-transferring flavoprotein + CO2 (R02488, EC 1.3.8.6). Catalysed by glutaryl-CoA dehydrogenase: DDQ41_05120.
(9) Crotonoyl-CoA <=> (S)-3-Hydroxybutanoyl-CoA. Reaction R03026 (DDQ41_20285, DDQ41_28375), as in step 26 of reaction sequence 2.
(10) (S)-3-Hydroxybutanoyl-CoA <=> Acetoacetyl-CoA. Reaction R01975 (DDQ41_28375), as in step 27 of reaction sequence 2.

The pathway described above: Metabolic pathways - Streptomyces spongiicola
KEGG pathway sspo01100
